Tryptophan metabolism in Escherichia coli APEC O1
Subsystem of AGORA2 Escherichia coli APEC O1, a genome-scale metabolic model of Escherichia coli APEC O1, version 2.01. It holds 18 reactions and 30 genes.

reaction | equation | compartment | EC | gene rule | PMID
5-Hydroxy-L-Tryptophan Decarboxy-Lyase | 5-hydroxy-L-tryptophan + H+ => CO2 + Serotonin | cytosol | 4.1.1.28 | WP_001005584.1 or APECO1_RS22570 | -
5-Hydroxykynurenamine Decarboxy-Lyase | 5-hydroxykynurenine + H+ => 5-Hydroxykynurenamine + CO2 | cytosol | 4.1.1.28 | APECO1_RS22570 or WP_001005584.1 | -
Acetyl Coenzyme A C-Acetyltransferase | 2 Acetyl-CoA <=> Acetoacetyl-CoA + CoA | cytosol | 2.3.1.9 | (WP_000531977.1 or WP_000438747.1 or APECO1_RS12995 or APECO1_RS21980) or (APECO1_RS27895 or WP_000786531.1 or APECO1_RS12995 or WP_000429595.1 or APECO1_RS21980 or APECO1_RS12415 or WP_000656017.1 or APECO1_RS16265) | -
anthranilate synthase | chorismate + L-glutamine => anthranilate + L-glutamate + H+ + Pyruvate | cytosol | 4.1.3.27 | 405955.13.1374_2_5.peg or 405955.13.1375_1.peg | -
anthranilate phosphoribosyltransferase | anthranilate + 5-Phospho-alpha-D-ribose 1-diphosphate => Diphosphate + N-(5-Phospho-D-ribosyl)anthranilate | cytosol | 2.4.2.18 | 405955.13.1374_2_5.peg | -
phosphoribosylanthranilate isomerase | N-(5-Phospho-D-ribosyl)anthranilate <=> 1-(2-Carboxyphenylamino)-1-deoxy-D-ribulose 5-phosphate | cytosol | 5.3.1.24 | 405955.13.1373_9_6.peg | -
indole-3-glycerol-phosphate synthase | 1-(2-Carboxyphenylamino)-1-deoxy-D-ribulose 5-phosphate + H+ => C-(3-Indolyl)-glycerol 3-phosphate + CO2 + H2O | cytosol | 4.1.1.48 | 405955.13.1373_9_6.peg | -
tryptophan synthase (indoleglycerol phosphate) | C-(3-Indolyl)-glycerol 3-phosphate + L-serine => Glyceraldehyde 3-phosphate + H2O + L-tryptophan | cytosol | 4.2.1.20 | 405955.13.1371_10.peg or 405955.13.1372_11.peg | -
(1S,2R)-1-C-(indol-3-yl)glycerol 3-phosphate | C-(3-Indolyl)-glycerol 3-phosphate <=> Glyceraldehyde 3-phosphate + Indole | cytosol | 4.2.1.20 | (APECO1_RS06975 and APECO1_RS06980) or APECO1_RS01895 | -
tryptophan synthase (indole) | Indole + L-serine => H2O + L-tryptophan | cytosol | 4.2.1.122, 4.2.1.20 | (APECO1_RS06980 and APECO1_RS06975) or APECO1_RS01895 | -
L-Tryptophan Decarboxy-Lyase | H+ + L-tryptophan => CO2 + Tryptamine | cytosol | 4.1.1.28 | WP_001005584.1 or APECO1_RS22570 | -
Tryptophan 2-monooxygenase | O2 + L-tryptophan => CO2 + H2O + Indole-3-acetamide | cytosol | 1.13.12.3 | - | -
Tryptophanase (L-tryptophan) irreversible | H2O + L-tryptophan => Indole + Ammonium + Pyruvate | cytosol | - | - | -
anthranilate synthase 2 | chorismate + Ammonium => anthranilate + H2O + H+ + Pyruvate | cytosol | 4.1.3.27 | (APECO1_RS06995 and APECO1_RS06990) or (WP_000052170.1 or APECO1_RS01785) | -
5-(2-Formylethyl)-4,6-dihydroxypicolinate: NADP+ Oxidoreductase | 5-(beta-Formylethyl)-4,6-dihydroxypicolinate + H2O + NADP+ <=> 5-(beta-Carboxyethyl)-4,6-dihydroxypicolinate + 2 H+ + NADPH | cytosol | - | APECO1_RS19665 or WP_000799949.1 or WP_001289178.1 | -
5-(2-Formylethyl)-4,6-dihydroxypicolinate: NAD+ Oxidoreductase | 5-(beta-Formylethyl)-4,6-dihydroxypicolinate + H2O + NAD+ <=> 5-(beta-Carboxyethyl)-4,6-dihydroxypicolinate + 2 H+ + NADH | cytosol | - | WP_001289178.1 or WP_000799949.1 or APECO1_RS19665 | -
Catalase | 2 3-hydroxyanthranilate + 4 O2 => Cinnavalininate + 2 Hydrogen peroxide + 4 H+ + 2 superoxide | cytosol | 1.11.1.6 | APECO1_RS22500 or APECO1_RS09285 | -
Picolinic Acid Decarboxylase | cis,cis-2-amino-3-(3-oxoprop-1-enyl)but-2-enedioate + H+ => 2-aminomuconate 6-semialdehyde(1-) + CO2 | cytosol | 4.1.1.45 | WP_001309803.1 | -